One subsystem of 1450520.3 (emmamglass/ProbioticsAndWomensHealth), a genome-scale metabolic model of Corynebacterium diphtheriae bv. mitis str. ISS 3319: 17 reactions and 20 genes.
The model file names no subsystems; reactions are grouped by the subsystem or pathway that their identifiers have in BiGG, VMH, KEGG or MetaCyc, so a group may be only a fragment of its pathway.
Identifiers like cds:CDC7B_0754 are KEGG genes, often of other species, which seem to stand in for this genome's matching genes.

1. Succinate-Semialdehyde Dehydrogenase (Nad(P)+), EC 1.2.1.16, 1.2.1.79
   4-Oxobutanoate + H2O + NADP <=> NADPH + Succinate + 2 H+  (cytosol)
   Genes: cds:CDC7B_0754 or cds:CDC7B_2304

2. Succinate-semialdehyde dehydrogenase, EC 1.2.1.16, 1.2.1.24
   H2O + NAD + 4-Oxobutanoate <=> NADH + Succinate + 2 H+  (cytosol)
   Genes: cds:CDC7B_0754 or cds:CDC7B_2304

3. 2-Oxosuccinamate amidohydrolase, EC 3.5.1.-, 3.5.1.3
   2-Oxosuccinamate + H2O <=> NH3 + Oxaloacetate  (cytosol)
   Genes: pbv:AR543_16235

4. 2-Oxoglutaramate amidohydrolase, EC 3.5.1.-, 3.5.1.111, 3.5.1.3
   2-Oxoglutaramate + H2O <=> NH3 + 2-Oxoglutarate  (cytosol)
   Genes: pbv:AR543_16235

5. Glutamate Dehydrogenase 2, EC 1.4.1.3, 1.4.1.4
   H2O + NADP + L-Glutamate <=> NADPH + NH3 + 2-Oxoglutarate + H+  (cytosol)
   Genes: cds:CDC7B_1545 or baq:BACAU_1865

6. ALT, EC 2.6.1.2
   2-Oxoglutarate + L-Alanine <=> Pyruvate + L-Glutamate  (cytosol)
   Genes: cds:CDC7B_2123

7. L-Alanine:NAD+ oxidoreductase (deaminating), EC 1.4.1.1
   H2O + NAD + L-Alanine <=> NADH + NH3 + Pyruvate + H+  (cytosol)
   Genes: avc:NCTC10951_01568

8. Glucosamine--Fructose-6-Phosphate Aminotransferase (Isomerizing), EC 2.6.1.16
   L-Glutamine + D-fructose-6-phosphate <=> L-Glutamate + D-Glucosamine phosphate  (cytosol)
   Genes: cds:CDC7B_1684

9. Glutamate-Ammonia Ligase, EC 6.3.1.2
   ATP + NH3 + L-Glutamate => ADP + Phosphate + L-Glutamine + H+  (cytosol)
   Genes: cdh:CDB402_1560 or cdp:CD241_1579

10. GLUN, EC 3.5.1.2, 3.5.1.38, 6.3.5.4
   H2O + L-Glutamine => NH3 + L-Glutamate  (cytosol)
   Genes: haxi:HAALTHF_04080n or cdz:CD31A_1342 or cdp:CD241_1261

11. GOGAT, EC 1.4.1.13
   NADP + 2 L-Glutamate <=> NADPH + 2-Oxoglutarate + L-Glutamine + H+  (cytosol)
   Genes: baq:BACAU_1865

12. AS, EC 6.3.5.4
   H2O + ATP + L-Aspartate + L-Glutamine => PPi + AMP + L-Glutamate + 2 H+ + L-Asparagine  (cytosol)
   Genes: cdi:DIP1630

13. ASNN, EC 3.5.1.1, 3.5.1.38
   L-Asparagine + H2O => NH3 + L-Aspartate  (cytosol)
   Genes: cdb:CDBH8_1574 or cds:CDC7B_0433

14. L-Aspartate ammonia-lyase, EC 3.5.1.38, 4.3.1.1
   L-Aspartate <=> NH3 + Fumarate  (cytosol)
   Genes: cdi:DIP1254

15. 2-(Nomega-L-arginino)succinate arginine-lyase (fumarate-forming), EC 4.3.2.1
   L-Argininosuccinate <=> L-Arginine + Fumarate  (cytosol)
   Genes: cdr:CDHC03_1078

16. ARGSS, EC 6.3.4.5
   Citrulline + ATP + L-Aspartate => PPi + AMP + 2 H+ + L-Argininosuccinate  (cytosol)
   Genes: cdp:CD241_1104

17. L-ASPARTATE-OXIDASE-RXN, EC 1.4.3.16, 1.4.3.2
   H2O + O2 + L-Aspartate => NH3 + H2O2 + Oxaloacetate  (cytosol)
   Genes: cdip:ERS451417_02280

Genes: cds:CDC7B_1545, baq:BACAU_1865, cds:CDC7B_2123, cdi:DIP1254, cds:CDC7B_0754, cds:CDC7B_2304, cdr:CDHC03_1078, haxi:HAALTHF_04080n, cdz:CD31A_1342, cdp:CD241_1261, cdp:CD241_1104, cdip:ERS451417_02280, cdb:CDBH8_1574, cds:CDC7B_0433, cdi:DIP1630, cds:CDC7B_1684, pbv:AR543_16235, cdh:CDB402_1560, cdp:CD241_1579, avc:NCTC10951_01568

Subsystem: Alanine, aspartate and glutamate metabolism